One subsystem of Mada106 (Talon-Jost/SynCom), a genome-scale metabolic model of an organism or community that the file does not name: 4 reactions and 9 genes.

- H2O + Betaine aldehyde + NAD → 2 H+ + NADH + BET in the cytosol. p-cumic alcohol:NAD+ oxidoreductase (EC 1.2.1.8), encoded by gnl_DSMZ_unitig_0_quiver_consensus_1021411_1022844 or gnl_DSMZ_unitig_0_quiver_consensus_1032977_1034404 or gnl_DSMZ_unitig_0_quiver_consensus_1566447_1564852 or gnl_DSMZ_unitig_0_quiver_consensus_1567967_1566525 or gnl_DSMZ_unitig_0_quiver_consensus_2459051_2457636 or gnl_DSMZ_unitig_0_quiver_consensus_2879809_2881311 or gnl_DSMZ_unitig_0_quiver_consensus_3071914_3070475 or gnl_DSMZ_unitig_0_quiver_consensus_3193528_3192083. KEGG R02565; MetaNetX MNXR96237.
- H2O + Betaine aldehyde + NADP ⇌ 2 H+ + NADPH + BET in the cytosol. p-Cumic alcohol:NADP+ oxidoreductase (EC 1.2.1.8), encoded by gnl_DSMZ_unitig_0_quiver_consensus_1021411_1022844 or gnl_DSMZ_unitig_0_quiver_consensus_1032977_1034404 or gnl_DSMZ_unitig_0_quiver_consensus_1566447_1564852 or gnl_DSMZ_unitig_0_quiver_consensus_1567967_1566525 or gnl_DSMZ_unitig_0_quiver_consensus_2459051_2457636 or gnl_DSMZ_unitig_0_quiver_consensus_2879809_2881311 or gnl_DSMZ_unitig_0_quiver_consensus_3071914_3070475 or gnl_DSMZ_unitig_0_quiver_consensus_3193528_3192083. KEGG R02566; MetaNetX MNXR96238.
- H2O + O2 + Spermine → H2O2 + 3-Aminopropanal + Spermidine in the cytosol. spermidine:oxygen oxidoreductase (spermidine-forming) (EC 1.5.3.17, 1.5.3.16), encoded by gnl_DSMZ_unitig_0_quiver_consensus_2919659_2918970. KEGG R09076; MetaNetX MNXR103059.
- H2O + O2 + N1-Acetylspermine → H2O2 + 3-Aminopropanal + N1-Acetylspermidine in the cytosol. Polyamine oxidase (EC 1.5.3.17, 1.5.3.16), encoded by gnl_DSMZ_unitig_0_quiver_consensus_2919659_2918970.

Subsystem: beta-alanine biosynthesis IV